AC (cumbof/muODE): mupirocin biosynthesis
Organism: an organism or community that the file does not name
3 reactions and 4 genes.

1. Malonyl-CoA:[acyl-carrier-protein] S-malonyltransferase, EC 2.3.1.39
   Malonyl-CoA + ACP → CoA + Malonyl-acyl-carrierprotein-  (cytosol)
   Genes: CP102254_1_2239 or CP102254_1_3122 or CP102254_1_3286
   KEGG R01626; MetaNetX MNXR101421

2. malonyl-[acyl-carrier-protein] carboxy-lyase, EC 2.3.1.-, 2.3.1.41, 4.1.1.-
   H+ + Malonyl-acyl-carrierprotein- → CO2 + Acetyl-ACP  (cytosol)
   KEGG R09482; MetaNetX MNXR101327

3. dTDP-4-amino-4,6-dideoxy-D-glucose acetyltransferase, EC 2.3.1.39
   Acetyl-CoA + dTDP-4-amino-4,6-dideoxy-D-galactose → H+ + CoA + dTDP-4-acetamido-4,6-dideoxy-D-galactose  (cytosol)
   Genes: CP102254_1_3122 or CP102254_1_971
   KEGG R10142; MetaNetX MNXR104757

Genes: CP102254_1_2239, CP102254_1_3122, CP102254_1_3286, CP102254_1_971